One subsystem of Gut microbiome atlas model msp_1244, a genome-scale metabolic model of Collinsella aerofaciens (metagenomic species pangenome msp_1244): 27 reactions.
The model file names no subsystems; reactions are grouped by the subsystem or pathway that their identifiers have in BiGG, VMH, KEGG or MetaCyc, so a group may be only a fragment of its pathway.

reaction | equation | compartment | EC | gene rule | PMID
serine O-acetyltransferase | Acetyl-CoA + L-Serine => CoA + O-Acetyl-L-serine | cytosol | 2.3.1.30 | - | -
O3-Acetyl-L-serine acetate-lyase (adding hydrogen sulfide) | H2S + O-Acetyl-L-serine => Acetate + H+ + L-Cysteine | cytosol | 2.5.1.47, 2.5.1.65, 4.2.99.8 | - | -
O-Acetyl-L-homoserine succinate-lyase (adding cysteine) | L-Cysteine + O-Acetyl-L-homoserine <=> Acetate + Cystathionine | cytosol | 2.5.1.49, 4.2.99.9 | - | -
L-Cysteine L-homocysteine-lyase (deaminating) | H2O + L-Cysteine => NH3 + Pyruvate + H2S | cytosol | 4.1.99.1, 4.4.1.1, 4.4.1.8 | - | -
L-Cystine Lysteine-lyase (deaminating) | H2O + L-Cystine <=> NH3 + Pyruvate + Thiocysteine | cytosol | 4.4.1.1, 4.4.1.8 | - | -
3-sulfolactate bisulfite-lyase | 3-Sulfolactate <=> Pyruvate + Sulfite | cytosol | 4.4.1.24 | - | -
O-Acetyl-L-homoserine acetate-lyase (adding methanethiol) | H2S + O-Acetyl-L-homoserine => Acetate + H+ + Homocysteine | cytosol | 2.5.1.49, 4.2.99.8, 4.2.99.10 | - | -
S-Adenosyl-L-homocysteine hydrolase | Adenosine + Homocysteine => H2O + S-Adenosyl-homocysteine | cytosol | 3.3.1.1 | - | -
S-Adenosyl-L-homocysteine homocysteinylribohydrolase | H2O + S-Adenosyl-homocysteine <=> Adenine + S-Ribosylhomocysteine | cytosol | 3.2.2.9 | - | -
Methylthioadenosine methylthioribohydrolase | H2O + 5-Methylthioadenosine <=> Adenine + 5-Methylthio-D-ribose | cytosol | 3.2.2.16, 3.2.2.9 | - | -
5-Methyltetrahydrofolate:L-homocysteine S-methyltransferase | 5-Methyltetrahydrofolate + Homocysteine => L-Methionine + Tetrahydrofolate | cytosol | 2.1.1.13, 2.1.1.14 | - | -
ATP:L-methione S-adenosyltransferase | H2O + ATP + L-Methionine <=> Phosphate + PPi + S-Adenosyl-L-methionine | cytosol | 2.5.1.6 | - | -
S-Adenosyl-L-methionine:DNA (cytosine-5-)-methyltransferase | S-Adenosyl-L-methionine + DNA cytosine => S-Adenosyl-homocysteine + H+ + DNA 5-methylcytosine | cytosol | 2.1.1.37 | - | -
L-Methionine methanethiol-lyase (deaminating) | H2O + L-Methionine <=> NH3 + 2-Oxobutyrate + MTTL | cytosol | 4.4.1.11 | - | -
5-Methyltetrahydropteroyltri-L-glutamate:L-homocysteine | 5-Methyltetrahydropteroyltri-L-glutamate + Homocysteine => L-Methionine + Tetrahydropteroyltri-L-glutamate | cytosol | 2.1.1.14 | - | -
O-Succinyl-L-homoserine succinate-lyase (adding cysteine) | H2S + O-Succinyl-L-homoserine => Succinate + H+ + Homocysteine | cytosol | 2.5.1.48, 4.2.99.9, 2.5.1.- | - | -
L-Cysteine:oxygen oxidoreductase | O2 + L-Cysteine => H+ + 3-Sulfinoalanine | cytosol | 1.13.11.20 | - | -
L-Cysteine:2-oxoglutarate aminotransferase | 2-Oxoglutarate + L-Cysteine <=> L-Glutamate + Mercaptopyruvate | cytosol | 2.6.1.3, 2.6.1.1 | - | -
L-Cysteate:2-oxoglutarate aminotransferase | 2-Oxoglutarate + L-Cysteate <=> L-Glutamate + 3-Sulfopyruvate | cytosol | 2.6.1.1 | - | -
3-Sulfino-L-alanine:2-oxoglutarate aminotransferase | L-Glutamate + 3-Sulfinopyruvate => 2-Oxoglutarate + 3-Sulfinoalanine | cytosol | 2.6.1.1 | - | -
3-Mercaptolactate:NAD+ oxidoreductase | NADH + H+ + Mercaptopyruvate => NAD + 3-Mercaptolactate | cytosol | 1.1.1.27 | - | -
Acetyl-CoA:L-homoserine O-acetyltransferase | Acetyl-CoA + L-Homoserine => CoA + O-Acetyl-L-homoserine | cytosol | 2.3.1.31 | - | -
O-Acetyl-L-homoserine acetate-lyase (adding methanethiol) | H2S2O3 + O-Acetyl-L-homoserine + trdrd => Acetate + Sulfite + Homocysteine + trdox | cytosol | 2.5.1.49 | - | -
Succinyl-CoA:L-homoserine O-succinyltransferase | Succinyl-CoA + L-Homoserine => CoA + O-Succinyl-L-homoserine | cytosol | 2.3.1.46 | - | -
O-Succinyl-L-homoserine succinate-lyase (adding cysteine) | H2O + O-Succinyl-L-homoserine => NH3 + Succinate + H+ + 2-Oxobutyrate | cytosol | 2.5.1.48, 4.2.99.9 | - | -
S-Adenosylmethioninamine:putrescine 3-aminopropyltransferase | Putrescine + S-Adenosylmethioninamine => H+ + 5-Methylthioadenosine + Spermidine | cytosol | 2.5.1.16 | - | -
S-Adenosylmethioninamine:putrescine 3-aminopropyltransferase | Spermidine + S-Adenosylmethioninamine => H+ + 5-Methylthioadenosine + Spermine | cytosol | 2.5.1.16, 2.5.1.22 | - | -

Subsystem: Cysteine and methionine metabolism